Sphingolipid metabolism - Aeromonas sp. 1805
KEGG pathway aerz00600
Organism: Aeromonas sp. 1805 (Prokaryotes > Bacteria > other Gammaproteobacteria > Aeromonas)
Genes are placed on KEGG's reference pathway by orthology. The organism may not use every step.
Class: Metabolism > Lipid metabolism

## Reactions
  Digalactosylceramide => Galactosylceramide. Digalactosylceramide + H2O <=> Galactosylceramide + D-Galactose (R04019, EC 3.2.1.22). Catalysed by alpha-galactosidase: E5E96_17185.
  Lactosylceramide => Glucosylceramide. Lactosylceramide + H2O <=> Glucosylceramide + D-Galactose (R03355, EC 3.2.1.23). Catalysed by beta-galactosidase: E5E96_06315.
  Gangliotriaosylceramide-II3 sulfate => Lactosylceramide sulfate. Gangliotriaosylceramide-II3 sulfate + H2O <=> Lactosylceramide sulfate + N-Acetyl-D-galactosamine (R12963, EC 3.2.1.52). Catalysed by hexosaminidase: E5E96_15115.
  Globoside => alpha-D-Galactosyl-(1->4)-beta-D-galactosyl-(1->4)-beta-D-glucosyl-(1<->1)-ceramide. alpha-D-Galactosyl-(1->4)-beta-D-galactosyl-(1->4)-beta-D-glucosyl-(1<->1)-ceramide + N-Acetyl-D-galactosamine <=> Globoside + H2O (R04184, EC 3.2.1.52). Catalysed by hexosaminidase: E5E96_15115.
  alpha-D-Galactosyl-(1->4)-beta-D-galactosyl-(1->4)-beta-D-glucosyl-(1<->1)-ceramide => Lactosylceramide. alpha-D-Galactosyl-(1->4)-beta-D-galactosyl-(1->4)-beta-D-glucosyl-(1<->1)-ceramide + H2O <=> D-Galactose + Lactosylceramide (R03618, EC 3.2.1.22). Catalysed by alpha-galactosidase: E5E96_17185.
  N-Acetyl-D-galactosaminyl-(N-acetylneuraminyl)-D-galactosyl-D-glucosylceramide => GM3. N-Acetyl-D-galactosaminyl-(N-acetylneuraminyl)-D-galactosyl-D-glucosylceramide + H2O <=> GM3 + N-Acetyl-D-galactosamine (R04586, EC 3.2.1.52). Catalysed by hexosaminidase: E5E96_15115.
  GA2 => Lactosylceramide. GA2 + H2O <=> Lactosylceramide + N-Acetyl-D-galactosamine (R03492, EC 3.2.1.52). Catalysed by hexosaminidase: E5E96_15115.
